AGORA2 Enterococcus faecium E1604: Glutathione metabolism
Organism: Enterococcus faecium E1604
4 reactions and 5 genes.

1. Alanyl Aminopeptidase (Cys-Gly), EC 3.4.11.1, 3.4.11.2, 3.4.11.23, 3.4.13.-, 3.4.13.18
   L-cysteinylglycine + H2O => L-cysteine + Glycine  (cytosol)
   Genes: OIG_RS08830 or OIG_RS08585 or OIG_RS07925

2. Gamma-Glutamylcysteine Synthetase, EC 6.3.2.2
   ATP + L-cysteine + L-glutamate => ADP + gamma-L-Glutamyl-L-cysteine + H+ + phosphate  (cytosol)
   Genes: OIG_RS17780

3. Glutathione Synthetase, EC 6.3.2.3
   ATP + gamma-L-Glutamyl-L-cysteine + Glycine => ADP + Reduced glutathione + H+ + phosphate  (cytosol)
   Genes: OIG_RS17780

4. glutathione disulfide reductase, EC 1.8.1.7
   2 Reduced glutathione + NADP+ <=> Oxidized glutathione + H+ + NADPH  (cytosol)
   Genes: OIG_RS18450

Genes: OIG_RS08830, OIG_RS08585, OIG_RS07925, OIG_RS17780, OIG_RS18450